. (ModelSEED/MicrobiomeNotebooks): Transport
Organism: Blautia sp. KLE 1732
110 reactions and 147 genes.
The model file names no subsystems; reactions are grouped by the subsystem or pathway that their identifiers have in BiGG, VMH, KEGG or MetaCyc, so a group may be only a fragment of its pathway.

1. nitrite transport in via proton symport, reversible
   H+ [extracellular] + Nitrite [extracellular] <=> H+ [cytosol] + Nitrite [cytosol]
   Genes: BOCJFA_06010 or BOCJFA_06010

2. Lead (Pb+2) ABC transporter
   H2O [cytosol] + ATP [cytosol] + Pb [cytosol] => ADP [cytosol] + Phosphate [cytosol] + H+ [cytosol] + Pb [extracellular]
   Genes: BOCJFA_04235 or BOCJFA_09445 or BOCJFA_13050 or BOCJFA_15880

3. D-xylose transport via ABC system
   H2O [cytosol] + ATP [cytosol] + Xylose [extracellular] => ADP [cytosol] + Phosphate [cytosol] + H+ [cytosol] + Xylose [cytosol]
   Genes: BOCJFA_14960 and BOCJFA_16395

4. D-xylose transport in via proton symport
   H+ [extracellular] + Xylose [extracellular] <=> H+ [cytosol] + Xylose [cytosol]
   Genes: BOCJFA_06060 or BOCJFA_12360 or BOCJFA_13400

5. oligopeptide-transporting ATPase, EC 3.6.3.23, 3.A.1.5.-
   H2O [cytosol] + ATP [cytosol] + L-alanylglycine [extracellular] => ADP [cytosol] + Phosphate [cytosol] + H+ [cytosol] + L-alanylglycine [cytosol]
   Genes: BOCJFA_00845

6. Dipeptide transport via ABC system (ala-thr), EC 3.A.1.5.-
   H2O [cytosol] + ATP [cytosol] + ala-L-Thr-L [extracellular] => ADP [cytosol] + Phosphate [cytosol] + H+ [cytosol] + ala-L-Thr-L [cytosol]
   Genes: BOCJFA_00845

7. Dipeptide transport via ABC system (ala-glu), EC 3.A.1.5.-
   H2O [cytosol] + ATP [cytosol] + ala-L-glu-L [extracellular] => ADP [cytosol] + Phosphate [cytosol] + H+ [cytosol] + ala-L-glu-L [cytosol]
   Genes: BOCJFA_00845

8. salicin transport via PEP:Pyr PTS
   Phosphoenolpyruvate [cytosol] + Salicin [extracellular] <=> Pyruvate [cytosol] + Salicin-6P [cytosol]
   Genes: BOCJFA_16815 and (BOCJFA_05780 or BOCJFA_11165)

9. D-glucosamine transport via PEP:Pyr PTS
   Phosphoenolpyruvate [cytosol] + GLUM [extracellular] <=> Pyruvate [cytosol] + D-Glucosamine phosphate [cytosol]
   Genes: BOCJFA_05780 or BOCJFA_11165

10. D-fructose transport via PEP:Pyr PTS
   Phosphoenolpyruvate [cytosol] + D-Fructose [extracellular] <=> Pyruvate [cytosol] + D-fructose-1-phosphate [cytosol]
   Genes: BOCJFA_06515 and BOCJFA_06515 and (BOCJFA_05780 or BOCJFA_11165) and BOCJFA_06515

11. mannitol transport via PEP:Pyr PTS
   Phosphoenolpyruvate [cytosol] + D-Mannitol [extracellular] <=> Pyruvate [cytosol] + D-mannitol-1-phosphate [cytosol]
   Genes: BOCJFA_05780 or BOCJFA_11165

12. maltose transport via PEP:Pyr PTS
   Phosphoenolpyruvate [cytosol] + Maltose [extracellular] <=> Pyruvate [cytosol] + maltose-6-phosphate [cytosol]
   Genes: BOCJFA_05780 or BOCJFA_11165

13. sucrose transport via PEP:Pyr PTS
   Phosphoenolpyruvate [cytosol] + Sucrose [extracellular] <=> Pyruvate [cytosol] + 6-Phosphosucrose [cytosol]
   Genes: BOCJFA_00495 and BOCJFA_00495 and BOCJFA_00495 and (BOCJFA_05780 or BOCJFA_11165)

14. Galactitol transport via PEP:Pyr PTS
   Phosphoenolpyruvate [cytosol] + Dulcose [extracellular] <=> Pyruvate [cytosol] + Galactitol 1-phosphate [cytosol]
   Genes: BOCJFA_05780 or BOCJFA_11165

15. N-Acetyl-D-glucosamine transport via PEP:Pyr PTS
   Phosphoenolpyruvate [cytosol] + N-Acetyl-D-glucosamine [extracellular] <=> Pyruvate [cytosol] + N-Acetyl-D-glucosamine 6-phosphate [cytosol]
   Genes: BOCJFA_05780 or BOCJFA_11165

16. arbutin transport via PEP:Pyr PTS
   Phosphoenolpyruvate [cytosol] + Ursin [extracellular] <=> Pyruvate [cytosol] + Arbutin-6P [cytosol]
   Genes: BOCJFA_16815 and (BOCJFA_05780 or BOCJFA_11165)

17. D-mannose transport via PEP:Pyr PTS
   Phosphoenolpyruvate [cytosol] + D-Mannose [extracellular] <=> Pyruvate [cytosol] + D-mannose-6-phosphate [cytosol]
   Genes: BOCJFA_01365 and BOCJFA_01360 and (BOCJFA_05780 or BOCJFA_11165) and BOCJFA_01365 and BOCJFA_01360

18. trehalose transport via PEP:Pyr PTS
   Phosphoenolpyruvate [cytosol] + TRHL [extracellular] <=> Pyruvate [cytosol] + Trehalose 6-phosphate [cytosol]
   Genes: BOCJFA_05780 or BOCJFA_11165

19. pyruvate reversible transport via proton symport
   Pyruvate [extracellular] + H+ [extracellular] <=> Pyruvate [cytosol] + H+ [cytosol]

20. calcium efflux  via ABC system, EC 3.6.3.-, 3.6.3.8, 7.2.2.h
   H2O [cytosol] + ATP [cytosol] + Ca2+ [cytosol] => ADP [cytosol] + Phosphate [cytosol] + Ca2+ [extracellular] + H+ [cytosol]
   Genes: BOCJFA_11890

21. calcium transport in/out via proton antiporter, EC 2.A.19.-.-
   Ca2+ [cytosol] + H+ [extracellular] <=> Ca2+ [extracellular] + H+ [cytosol]
   Genes: BOCJFA_03720

22. Na+/Proline-L symporter
   L-Proline [extracellular] + Na+ [extracellular] <=> L-Proline [cytosol] + Na+ [cytosol]
   Genes: BOCJFA_09535

23. Cadmium-translocating P-type ATPase, EC 3.6.3.3, 3.6.3.46, 3.A.3.-.-
   H2O [cytosol] + ATP [cytosol] + Cd2+ [cytosol] => ADP [cytosol] + Phosphate [cytosol] + H+ [cytosol] + Cd2+ [extracellular]
   Genes: BOCJFA_04235 or BOCJFA_09445 or BOCJFA_13050 or BOCJFA_15880

24. ATP phosphohydrolase (glycerol-3-phosphate-importing), EC 3.6.3.20, 7.6.2.j
   H2O [cytosol] + ATP [cytosol] + Glycerol-3-phosphate [extracellular] => ADP [cytosol] + Phosphate [cytosol] + H+ [cytosol] + Glycerol-3-phosphate [cytosol]
   Genes: BOCJFA_01085 and BOCJFA_01090 and (BOCJFA_01100 or BOCJFA_03870) and BOCJFA_01095

25. Na+/glutamate symport
   L-Glutamate [extracellular] + Na+ [extracellular] <=> L-Glutamate [cytosol] + Na+ [cytosol]
   Genes: BOCJFA_04855 or BOCJFA_07715 or BOCJFA_10325 or BOCJFA_14130

26. GLUt2
   L-Glutamate [extracellular] + H+ [extracellular] <=> L-Glutamate [cytosol] + H+ [cytosol]
   Genes: BOCJFA_04855 or BOCJFA_10325 or BOCJFA_14130

27. nonpolar-amino-acid-transporting ATPase, EC 3.6.3.22
   H2O [cytosol] + ATP [cytosol] + L-Leucine [extracellular] => ADP [cytosol] + Phosphate [cytosol] + H+ [cytosol] + L-Leucine [cytosol]
   Genes: BOCJFA_15255 and BOCJFA_15245 and BOCJFA_15255 and BOCJFA_15260 and BOCJFA_15265 and BOCJFA_15250

28. oligopeptide-transporting ATPase, EC 3.6.3.23, 3.A.1.5.-
   H2O [cytosol] + ATP [cytosol] + Cys-Gly [extracellular] => ADP [cytosol] + Phosphate [cytosol] + H+ [cytosol] + Cys-Gly [cytosol]
   Genes: BOCJFA_09545 and BOCJFA_09550 and (BOCJFA_03110 or BOCJFA_09560) and (BOCJFA_03105 or BOCJFA_09565) and BOCJFA_00830 and BOCJFA_00845

29. D-gluconate transport via proton symport, reversible
   H+ [extracellular] + GLCN [extracellular] <=> H+ [cytosol] + GLCN [cytosol]
   Genes: BOCJFA_15740

30. Ammonia transport via diffusion
   NH3 [extracellular] <=> NH3 [cytosol]
   Genes: BOCJFA_04830 or BOCJFA_06095

31. nickel transport via ABC system, EC 3.6.3.24, 7.2.2.i
   H2O [cytosol] + ATP [cytosol] + Ni2+ [extracellular] => ADP [cytosol] + Phosphate [cytosol] + H+ [cytosol] + Ni2+ [cytosol]
   Genes: BOCJFA_00850 and BOCJFA_00835 and BOCJFA_10035

32. potassium irreversible transport via proton symporter, EC 2.A.37.-.-
   H+ [extracellular] + K+ [extracellular] <=> H+ [cytosol] + K+ [cytosol]
   Genes: BOCJFA_05610 or BOCJFA_05615

33. oligopeptide-transporting ATPase, EC 3.6.3.23, 3.A.1.5.-
   H2O [cytosol] + ATP [cytosol] + Gly-Met [extracellular] => ADP [cytosol] + Phosphate [cytosol] + H+ [cytosol] + Gly-Met [cytosol]
   Genes: BOCJFA_00845

34. phosphate-transporting ATPase, EC 3.6.3.27, 3.A.1.7.-, 7.3.2.1
   H2O [cytosol] + ATP [cytosol] + Phosphate [extracellular] => ADP [cytosol] + 2 Phosphate [cytosol] + H+ [cytosol]
   Genes: (BOCJFA_16270 and BOCJFA_16275 and BOCJFA_16260 and BOCJFA_16265) or BOCJFA_00815 or BOCJFA_02165 or BOCJFA_02675 or BOCJFA_07490 or BOCJFA_07885 or BOCJFA_08505 or BOCJFA_08550 or BOCJFA_08945 or BOCJFA_09200 or BOCJFA_09285 or BOCJFA_10435 or BOCJFA_11395 or BOCJFA_14195 or BOCJFA_14950 or BOCJFA_15100 or BOCJFA_15245 or BOCJFA_15250

35. Transport of citrate, extracellular, EC 2.A.1.6.-
   H+ [extracellular] + Citrate [extracellular] <=> H+ [cytosol] + Citrate [cytosol]
   Genes: BOCJFA_14695

36. oligopeptide-transporting ATPase, EC 3.6.3.23, 3.A.1.5.-
   H2O [cytosol] + ATP [cytosol] + ala-L-asp-L [extracellular] => ADP [cytosol] + Phosphate [cytosol] + H+ [cytosol] + ala-L-asp-L [cytosol]
   Genes: BOCJFA_00845

37. Gly-Phe ABC transporters, EC 3.A.1.5.-
   H2O [cytosol] + ATP [cytosol] + Gly-Phe [extracellular] => ADP [cytosol] + Phosphate [cytosol] + H+ [cytosol] + Gly-Phe [cytosol]
   Genes: BOCJFA_00845

38. spermidine transport via ABC system, EC 3.6.3.31
   H2O [cytosol] + ATP [cytosol] + Spermidine [extracellular] => ADP [cytosol] + Phosphate [cytosol] + H+ [cytosol] + Spermidine [cytosol]
   Genes: (BOCJFA_05750 or BOCJFA_05765) and (BOCJFA_05755 or BOCJFA_05770) and (BOCJFA_05745 or BOCJFA_05760) and BOCJFA_05775 and BOCJFA_05760

39. Aspartate-H+ symport
   L-Aspartate [extracellular] + H+ [extracellular] <=> L-Aspartate [cytosol] + H+ [cytosol]
   Genes: BOCJFA_04855 or BOCJFA_10325 or BOCJFA_14130

40. L-alanine transport in via proton symport
   L-Alanine [extracellular] + H+ [extracellular] <=> L-Alanine [cytosol] + H+ [cytosol]
   Genes: BOCJFA_01520 or BOCJFA_02825 or BOCJFA_10890 or BOCJFA_13435

41. Alanine-Sodium symporter
   L-Alanine [extracellular] + Na+ [extracellular] <=> L-Alanine [cytosol] + Na+ [cytosol]
   Genes: BOCJFA_01520 or BOCJFA_02825 or BOCJFA_10890 or BOCJFA_13435

42. Gly-Cys ABC transporters, EC 3.A.1.5.-
   H2O [cytosol] + ATP [cytosol] + Gly-Cys [extracellular] => ADP [cytosol] + Phosphate [cytosol] + H+ [cytosol] + Gly-Cys [cytosol]
   Genes: (BOCJFA_00840 or BOCJFA_03100 or BOCJFA_03120 or BOCJFA_10025) and (BOCJFA_03125 or BOCJFA_10020) and BOCJFA_00845

43. putrescine transport via ABC system, EC 3.6.3.31
   H2O [cytosol] + ATP [cytosol] + Putrescine [extracellular] => ADP [cytosol] + Phosphate [cytosol] + H+ [cytosol] + Putrescine [cytosol]
   Genes: (BOCJFA_05750 or BOCJFA_05765) and (BOCJFA_05755 or BOCJFA_05770) and (BOCJFA_05745 or BOCJFA_05760) and BOCJFA_05775 and BOCJFA_05760

44. Xanthine ion-coupled transport, EC 2.A.40.-.-
   H+ [extracellular] + XAN [extracellular] <=> H+ [cytosol] + XAN [cytosol]
   Genes: BOCJFA_16225

45. oligopeptide-transporting ATPase, EC 3.6.3.23, 3.A.1.5.-
   H2O [cytosol] + ATP [cytosol] + Gly-Gln [extracellular] => ADP [cytosol] + Phosphate [cytosol] + H+ [cytosol] + Gly-Gln [cytosol]
   Genes: BOCJFA_00845

46. riboflavin transport in via proton symport
   H+ [extracellular] + Riboflavin [extracellular] <=> H+ [cytosol] + Riboflavin [cytosol]
   Genes: BOCJFA_15875

47. L-arabinose transport via ABC system
   H2O [cytosol] + ATP [cytosol] + L-Arabinose [extracellular] => ADP [cytosol] + Phosphate [cytosol] + H+ [cytosol] + L-Arabinose [cytosol]
   Genes: BOCJFA_14945 and BOCJFA_14350 and BOCJFA_14950 and BOCJFA_14955

48. D-alanine transport via proton symport, EC 2.A.3.1.-
   H+ [extracellular] + D-Alanine [extracellular] <=> H+ [cytosol] + D-Alanine [cytosol]
   Genes: BOCJFA_01520 or BOCJFA_02825 or BOCJFA_10890 or BOCJFA_13435

49. Maltose-ABC transport, EC 3.6.3.18, 3.6.3.19, 3.A.1.1.-
   H2O [cytosol] + ATP [cytosol] + Maltose [extracellular] => ADP [cytosol] + Phosphate [cytosol] + H+ [cytosol] + Maltose [cytosol]
   Genes: (BOCJFA_13350 and BOCJFA_13345) or ((BOCJFA_01430 or BOCJFA_03860 or BOCJFA_05405 or BOCJFA_12975 or BOCJFA_16400 or BOCJFA_17065) and BOCJFA_14350 and (BOCJFA_03865 or BOCJFA_12970))

50. Gly-Try ABC transporters, EC 3.A.1.5.-
   H2O [cytosol] + ATP [cytosol] + Gly-Tyr [extracellular] => ADP [cytosol] + Phosphate [cytosol] + H+ [cytosol] + Gly-Tyr [cytosol]
   Genes: BOCJFA_00845

51. sulfate-transporting ATPase, EC 3.6.3.25
   H2O [cytosol] + ATP [cytosol] + Sulfate [extracellular] => ADP [cytosol] + Phosphate [cytosol] + Sulfate [cytosol] + H+ [cytosol]
   Genes: (BOCJFA_00235 or BOCJFA_00315) and BOCJFA_00240 and BOCJFA_00250 and (BOCJFA_00230 or BOCJFA_00245)

52. sulfate transport in via proton symport, EC 2.A.53.-.-
   Sulfate [extracellular] + H+ [extracellular] <=> Sulfate [cytosol] + H+ [cytosol]
   Genes: BOCJFA_06845

53. Proton sodium antiport
   H+ [cytosol] + Na+ [extracellular] <=> H+ [extracellular] + Na+ [cytosol]
   Genes: BOCJFA_00575 or BOCJFA_03720 or BOCJFA_14935

54. oligopeptide-transporting ATPase, EC 3.6.3.23, 3.A.1.5.-
   H2O [cytosol] + ATP [cytosol] + Ala-Leu [extracellular] => ADP [cytosol] + Phosphate [cytosol] + H+ [cytosol] + Ala-Leu [cytosol]
   Genes: BOCJFA_00845

55. oligopeptide-transporting ATPase, EC 3.6.3.23
   H2O [cytosol] + ATP [cytosol] + gly-asp-L [extracellular] => ADP [cytosol] + Phosphate [cytosol] + H+ [cytosol] + gly-asp-L [cytosol]
   Genes: BOCJFA_00845

56. D-glucose transport via PEP:Pyr PTS
   D-Glucose [extracellular] + Phosphoenolpyruvate [cytosol] => Pyruvate [cytosol] + D-glucose-6-phosphate [cytosol]
   Genes: (BOCJFA_04010 or BOCJFA_06520 or BOCJFA_14065) and BOCJFA_14905 and (BOCJFA_05780 or BOCJFA_11165)

57. phosphate transport in/out via three Na+ symporter, EC 2.A.58.-.-
   Phosphate [extracellular] + 3 Na+ [extracellular] => Phosphate [cytosol] + 3 Na+ [cytosol]
   Genes: BOCJFA_04460 or BOCJFA_07590

58. Dipeptide transport via ABC system (gly-pro-L), EC 3.A.1.5.-
   H2O [cytosol] + ATP [cytosol] + gly-pro-L [extracellular] => ADP [cytosol] + Phosphate [cytosol] + H+ [cytosol] + gly-pro-L [cytosol]
   Genes: BOCJFA_00845

59. magnesium transport in/out via permease (no H+), EC 1.A.35.-.-
   Mg [cytosol] <=> Mg [extracellular]
   Genes: BOCJFA_10895 or BOCJFA_07400

60. Gly-Leu ABC transporters, EC 3.A.1.5.-
   H2O [cytosol] + ATP [cytosol] + Gly-Leu [extracellular] => ADP [cytosol] + Phosphate [cytosol] + H+ [cytosol] + Gly-Leu [cytosol]
   Genes: BOCJFA_00845

61. nonpolar-amino-acid-transporting ATPase, EC 3.6.3.22
   H2O [cytosol] + ATP [cytosol] + L-Isoleucine [extracellular] => ADP [cytosol] + Phosphate [cytosol] + H+ [cytosol] + L-Isoleucine [cytosol]
   Genes: BOCJFA_15255 and BOCJFA_15245 and BOCJFA_15255 and BOCJFA_15260 and BOCJFA_15265 and BOCJFA_15250

62. Biotin ABC transporter
   H2O [cytosol] + ATP [cytosol] + BIOT [extracellular] => ADP [cytosol] + Phosphate [cytosol] + H+ [cytosol] + BIOT [cytosol]
   Genes: BOCJFA_03460 or BOCJFA_05010

63. Vitamin ABC transport
   H2O [cytosol] + ATP [cytosol] + Vitamin B12 [extracellular] => ADP [cytosol] + Phosphate [cytosol] + H+ [cytosol] + Vitamin B12 [cytosol]
   Genes: (BOCJFA_14555 or BOCJFA_15185) and (BOCJFA_14560 or BOCJFA_15190) and (BOCJFA_14550 or BOCJFA_15180)

64. Dipeptide transport via ABC system (gly-glu)
   H2O [cytosol] + ATP [cytosol] + gly-glu-L [extracellular] => ADP [cytosol] + Phosphate [cytosol] + H+ [cytosol] + gly-glu-L [cytosol]
   Genes: BOCJFA_00845

65. oligopeptide-transporting ATPase, EC 3.6.3.23, 3.A.1.5.-
   H2O [cytosol] + ATP [cytosol] + Ala-Gln [extracellular] => ADP [cytosol] + Phosphate [cytosol] + H+ [cytosol] + Ala-Gln [cytosol]
   Genes: BOCJFA_00845

66. Uracil permease, EC 2.A.40.-.-
   H+ [extracellular] + Uracil [extracellular] <=> H+ [cytosol] + Uracil [cytosol]
   Genes: BOCJFA_13690 or BOCJFA_16225 or BOCJFA_13690

67. Dipeptide transport via ABC system (met-ala), EC 3.A.1.5.-
   H2O [cytosol] + ATP [cytosol] + met-L-ala-L [extracellular] => ADP [cytosol] + Phosphate [cytosol] + H+ [cytosol] + met-L-ala-L [cytosol]
   Genes: BOCJFA_00845

68. nonpolar-amino-acid-transporting ATPase, EC 3.6.3.22
   H2O [cytosol] + ATP [cytosol] + L-Valine [extracellular] => ADP [cytosol] + Phosphate [cytosol] + H+ [cytosol] + L-Valine [cytosol]
   Genes: BOCJFA_15255 and BOCJFA_15245 and BOCJFA_15255 and BOCJFA_15260 and BOCJFA_15265 and BOCJFA_15250

69. Dipeptide transport via ABC system (gly-asn), EC 3.A.1.5.-
   H2O [cytosol] + ATP [cytosol] + gly-asn-L [extracellular] => ADP [cytosol] + Phosphate [cytosol] + H+ [cytosol] + gly-asn-L [cytosol]
   Genes: BOCJFA_00845

70. oligopeptide-transporting ATPase, EC 3.6.3.23, 3.A.1.5.-
   H2O [cytosol] + ATP [cytosol] + Ala-His [extracellular] => ADP [cytosol] + Phosphate [cytosol] + H+ [cytosol] + Ala-His [cytosol]
   Genes: BOCJFA_00845

71. PHEt6, EC 2.A.3.1.-
   L-Phenylalanine [extracellular] + H+ [extracellular] <=> L-Phenylalanine [cytosol] + H+ [cytosol]
   Genes: BOCJFA_00265

72. D-Glucose-ABC transport, EC 7.5.2.-
   H2O [cytosol] + ATP [cytosol] + D-Glucose [extracellular] => ADP [cytosol] + Phosphate [cytosol] + D-Glucose [cytosol] + H+ [cytosol]
   Genes: BOCJFA_14350

73. ATP phosphohydrolase (disaccharide-importing), EC 3.6.3.18
   H2O [cytosol] + ATP [cytosol] + Sucrose [extracellular] => ADP [cytosol] + Phosphate [cytosol] + H+ [cytosol] + Sucrose [cytosol]
   Genes: BOCJFA_00945 and BOCJFA_00950 and BOCJFA_00940

74. Adenosylcobalamin transport via ABC system (periplasm), EC 3.6.3.33
   H2O [cytosol] + ATP [cytosol] + Calomide [extracellular] => ADP [cytosol] + Phosphate [cytosol] + H+ [cytosol] + Calomide [cytosol]
   Genes: (BOCJFA_14555 or BOCJFA_15185) and (BOCJFA_14560 or BOCJFA_15190) and (BOCJFA_14550 or BOCJFA_15180)

75. D-alanyl-D-alanine (DalaDala) transport via ABC system (periplasm), EC 3.6.3.23
   H2O [cytosol] + ATP [cytosol] + Ala-Ala [extracellular] => ADP [cytosol] + Phosphate [cytosol] + H+ [cytosol] + Ala-Ala [cytosol]
   Genes: BOCJFA_09545 and BOCJFA_09550 and (BOCJFA_03110 or BOCJFA_09560) and (BOCJFA_03105 or BOCJFA_09565) and BOCJFA_00830

76. Cob(1)alamin transport via ABC system (periplasm), EC 3.6.3.33
   H2O [cytosol] + ATP [cytosol] + Cbl [extracellular] => ADP [cytosol] + Phosphate [cytosol] + H+ [cytosol] + Cbl [cytosol]
   Genes: (BOCJFA_14555 or BOCJFA_15185) and (BOCJFA_14560 or BOCJFA_15190) and (BOCJFA_14550 or BOCJFA_15180)

77. arginine/ornithine antiporter (periplasm)
   L-Arginine [extracellular] + Ornithine [cytosol] <=> L-Arginine [cytosol] + Ornithine [extracellular]
   Genes: BOCJFA_01115 or BOCJFA_02750

78. cobalt (Co+2) transport via diffusion (extracellular to periplasm)
   Co2+ [cytosol] <=> Co2+ [extracellular]
   Genes: BOCJFA_07400

79. Mercury (Hg+2) ABC transporter (periplasm)
   H2O [cytosol] + ATP [cytosol] + Hg2+ [cytosol] => ADP [cytosol] + Phosphate [cytosol] + H+ [cytosol] + Hg2+ [extracellular]
   Genes: BOCJFA_04235 or BOCJFA_09445 or BOCJFA_13050 or BOCJFA_15880

80. Na+/Propionate symporter (periplasm)
   Propionate [extracellular] + Na+ [extracellular] <=> Propionate [cytosol] + Na+ [cytosol]
   Genes: BOCJFA_09535

81. rxa45615_c
   2 H+ [cytosol] + 3 Na+ [cytosol] + 2 Reducedferredoxin [cytosol] + Methanophenazine [cytosol] <=> 2 H+ [extracellular] + 3 Na+ [extracellular] + 2 Oxidizedferredoxin [cytosol] + Dihydromethanophenazine [cytosol]
   Genes: BOCJFA_09795 or BOCJFA_09800 or BOCJFA_09810 or BOCJFA_09790 or BOCJFA_09785 or BOCJFA_09805

82. Methanethiol Transport
   MTTL [extracellular] <=> MTTL [cytosol]

83. H2Ot5
   H2O [extracellular] <=> H2O [cytosol]

84. Tetrathionate transport in via proton symport
   H+ [extracellular] + Tetrathionate [extracellular] <=> H+ [cytosol] + Tetrathionate [cytosol]

85. acetate reversible transport via proton symport, EC 2.A.1.13.-
   Acetate [extracellular] + H+ [extracellular] <=> Acetate [cytosol] + H+ [cytosol]

86. ATP phosphohydrolase (ferric-ion-transporting), EC 3.6.3.30, 7.2.2.e
   H2O [cytosol] + ATP [cytosol] + fe3 [extracellular] => ADP [cytosol] + Phosphate [cytosol] + H+ [cytosol] + fe3 [cytosol]

87. O2 transport via diffusion
   O2 [extracellular] => O2 [cytosol]

88. (R,R)-butanediol transport
   BDOH [cytosol] <=> BDOH [extracellular]

89. Methanol diffusion
   Methanol [extracellular] <=> Methanol [cytosol]

90. CO2 transporter via diffusion
   CO2 [extracellular] <=> CO2 [cytosol]

91. ethanol transport via diffusion (extracellular to periplasm)
   Ethanol [cytosol] <=> Ethanol [extracellular]

92. TrnRxn_cpd03662
   n-Butanol [cytosol] <=> n-Butanol [extracellular]

93. acetaldehyde transport via diffusion (extracellular to periplasm)
   Acetaldehyde [cytosol] <=> Acetaldehyde [extracellular]

94. hydrogen transport via diffusion (extracellular to periplasm)
   H2 [cytosol] <=> H2 [extracellular]

95. D-lactate transport via proton symport (periplasm)
   H+ [extracellular] + D-Lactate [extracellular] <=> H+ [cytosol] + D-Lactate [cytosol]

96. (R)-Propane-1,2-diol transport via diffusion (extracellular to periplasm)
   (R)-1,2-Propanediol [cytosol] <=> (R)-1,2-Propanediol [extracellular]

97. h2s transport (periplasm)
   H2S [cytosol] <=> H2S [extracellular]

98. sulfite transport via diffusion (extracellular to periplasm)
   Sulfite [cytosol] <=> Sulfite [extracellular]

99. melibiose transport in via symport
   H+ [extracellular] + Melibiose [extracellular] => H+ [cytosol] + Melibiose [cytosol]

100. Copper transport via ABC system
   H2O [cytosol] + ATP [cytosol] + Cu2+ [extracellular] => ADP [cytosol] + Phosphate [cytosol] + Cu2+ [cytosol] + H+ [cytosol]
   Genes: BOCJFA_04235 or BOCJFA_09445 or BOCJFA_13050 or BOCJFA_15880

101. Copper-transporting ATPase, EC 3.6.3.-, 3.6.3.4, 3.A.3.-.-
   H2O [cytosol] + ATP [cytosol] + Cu2+ [cytosol] => ADP [cytosol] + Phosphate [cytosol] + Cu2+ [extracellular] + H+ [cytosol]
   Genes: BOCJFA_04235 or BOCJFA_09445 or BOCJFA_13050 or BOCJFA_15880

102. iron (II) transport via ABC system
   H2O [cytosol] + ATP [cytosol] + Fe2+ [extracellular] => ADP [cytosol] + Phosphate [cytosol] + H+ [cytosol] + Fe2+ [cytosol]
   Genes: BOCJFA_12095 or BOCJFA_14675

103. iron (II) transport via diffusion (extracellular to periplasm)
   Fe2+ [cytosol] <=> Fe2+ [extracellular]
   Genes: BOCJFA_12095 or BOCJFA_14675 or BOCJFA_12095 or BOCJFA_14675

104. zinc transport via ABC system, EC 3.A.1.15.-, 7.2.2.s
   H2O [cytosol] + ATP [cytosol] + Zn2+ [extracellular] => ADP [cytosol] + Phosphate [cytosol] + Zn2+ [cytosol] + H+ [cytosol]
   Genes: BOCJFA_16900 and BOCJFA_16905 and BOCJFA_16895

105. Zn2+-exporting ATPase, EC 3.6.3.5, 7.2.2.j
   H2O [cytosol] + ATP [cytosol] + Zn2+ [cytosol] <=> ADP [cytosol] + Phosphate [cytosol] + Zn2+ [extracellular] + H+ [cytosol]
   Genes: BOCJFA_11890

106. Zn2+:proton symport
   Zn2+ [extracellular] + H+ [extracellular] => Zn2+ [cytosol] + H+ [cytosol]
   Genes: BOCJFA_13040 and BOCJFA_13040

107. formate transport in via proton symport
   Formate [extracellular] + H+ [extracellular] <=> Formate [cytosol] + H+ [cytosol]
   Genes: BOCJFA_06010

108. TRANS-RXN-213.ce
   Formate [cytosol] + Oxalate [extracellular] <=> Formate [extracellular] + Oxalate [cytosol]
   Genes: BOCJFA_04885

109. thiosulfate transport via ABC system, EC 3.6.3.25, 7.3.2.d
   H2O [cytosol] + ATP [cytosol] + H2S2O3 [extracellular] => ADP [cytosol] + Phosphate [cytosol] + H+ [cytosol] + H2S2O3 [cytosol]
   Genes: (BOCJFA_00235 or BOCJFA_00315) and BOCJFA_00250

110. thiosulfate transport via diffusion (extracellular to periplasm)
   H2S2O3 [cytosol] <=> H2S2O3 [extracellular]